One subsystem of Achromobacter xylosoxidans GCA_027922385.1 (cristalzucsd/Achromobacter_xylosoxidans), a genome-scale metabolic model of Achromobacter xylosoxidans: 53 reactions and 42 genes.
The model file names no subsystems; reactions are grouped by the subsystem or pathway that their identifiers have in BiGG, VMH, KEGG or MetaCyc, so a group may be only a fragment of its pathway.

1. Hydrogen sulfide oxidation
   2 O2 + Hydrogen sulfide -> 2 H+ + Sulfate  (cytoplasm)

2. O2 transport via diffusion (periplasm)
   O2 [periplasm] <-> O2 [cytoplasm]
   Genes: none (spontaneous)

3. Enterochelin transport (secretion periplasm)
   H+ [periplasm] + Enterochelin [periplasm] -> H+ [cytoplasm] + Enterochelin [extracellular]
   Genes: G_GLK95624__46__1 [GLK95624.1]

4. Enterobactin Fe(III) binding (spontaneous)
   Iron (Fe3+) + Enterochelin -> Fe-enterobactin  (extracellular)
   Genes: none (spontaneous)

5. NO transport (diffusion)
   Nitric oxide [periplasm] <-> Nitric oxide [cytoplasm]
   Genes: none (spontaneous)

6. Nitrious oxide transport (diffusion)
   Nitrous oxide [periplasm] <-> Nitrous oxide [cytoplasm]
   Genes: none (spontaneous)

7. Ferroxidase, EC 1.16.3.1
   4 Fe2+ + 4 H+ + O2 -> 2 H2O + 4 Iron (Fe3+)  (periplasm)
   Genes: G_GLK95292__46__1 [GLK95292.1]

8. Iron (III) transport via ABC system (periplasm to cytoplasm), EC 3.6.3.30
   ATP [cytoplasm] + H2O [cytoplasm] + Iron (Fe3+) [periplasm] -> H+ [cytoplasm] + ADP [cytoplasm] + Phosphate [cytoplasm] + Iron (Fe3+) [cytoplasm]

9. Ferrichrome Fe(III)-loading reaction (spontaneous)
   Ferrichrome minus Fe(III) + Iron (Fe3+) -> Ferrichrome  (extracellular)
   Genes: none (spontaneous)

10. Aerobactin Fe-loading reaction (spontaneous)
   Aerobactin minus Fe3 + Iron (Fe3+) -> Aerobactin  (extracellular)
   Genes: none (spontaneous)

11. Ferroxamine Fe3-loading reaction (spontaneous)
   Iron (Fe3+) + Ferroxamine minus Fe(3) -> Generic ferrioxamine-Fe-III  (extracellular)
   Genes: none (spontaneous)

12. Fe(III) hydroxamate Fe-loading reaction (spontaneaous)
   Iron (Fe3+) + Fe(III)hydoxamate, unloaded -> Fe(III)hydroxamate  (extracellular)
   Genes: none (spontaneous)

13. Coprogen Fe-loading reaction (spontaneaous)
   Coprogen unloaded (no Fe(III)) + Iron (Fe3+) -> Coprogen  (extracellular)
   Genes: none (spontaneous)

14. Ammonia reversible transport (periplasm)
   Ammonium [periplasm] <-> Ammonium [cytoplasm]
   Genes: G_GLK94234__46__1 [GLK94234.1]

15. Nitrate transport in via nitrite antiport (periplasm)
   Nitrate [periplasm] + Nitrite [cytoplasm] -> Nitrite [periplasm] + Nitrate [cytoplasm]
   Genes: G_GLK93784__46__1 [GLK93784.1] or G_GLK93783__46__1 [GLK93783.1]

16. Tungstate transport via ABC system (periplasm), EC 3.6.3.55
   ATP [cytoplasm] + Tungstate [periplasm] + H2O [cytoplasm] -> H+ [cytoplasm] + ADP [cytoplasm] + Phosphate [cytoplasm] + Tungstate [cytoplasm]
   Genes: G_GLK92713__46__1 [GLK92713.1] and G_GLK92714__46__1 [GLK92714.1] and G_GLK92715__46__1 [GLK92715.1]

17. Molybdate transport via ABC system (periplasm), EC 3.6.3.29
   ATP [cytoplasm] + Molybdate [periplasm] + H2O [cytoplasm] -> H+ [cytoplasm] + ADP [cytoplasm] + Phosphate [cytoplasm] + Molybdate [cytoplasm]
   Genes: G_GLK92713__46__1 [GLK92713.1] and G_GLK92714__46__1 [GLK92714.1] and G_GLK92715__46__1 [GLK92715.1]

18. Nickel transport via ABC system (uptake, periplasm), EC 3.6.3.24
   ATP [cytoplasm] + Nickel [periplasm] + H2O [cytoplasm] -> H+ [cytoplasm] + Nickel [cytoplasm] + ADP [cytoplasm] + Phosphate [cytoplasm]
   Genes: (G_GLK96509__46__1 [GLK96509.1] and G_GLK94222__46__1 [GLK94222.1] and G_GLK93544__46__1 [GLK93544.1] and G_GLK92836__46__1 [GLK92836.1] and G_GLK97540__46__1 [GLK97540.1]) or G_GLK96540__46__1 [GLK96540.1]

19. Magnesium (Mg+2) ABC transporter (ubtake, periplasm), EC 3.6.3.2
   ATP [cytoplasm] + Magnesium [periplasm] + H2O [cytoplasm] -> H+ [cytoplasm] + Magnesium [cytoplasm] + ADP [cytoplasm] + Phosphate [cytoplasm]
   Genes: G_GLK96540__46__1 [GLK96540.1]

20. Magnesium (Mg+2) transport in/out via proton antiport (periplasm)
   2 H+ [cytoplasm] + Magnesium [periplasm] <-> 2 H+ [periplasm] + Magnesium [cytoplasm]

21. SO2 transport via diffusion (periplasm)
   Sulfur dioxide [periplasm] <-> Sulfur dioxide [cytoplasm]
   Genes: none (spontaneous)

22. Sulfate transport in via proton symport (periplasm to cytoplasm)
   H+ [periplasm] + Sulfate [periplasm] -> H+ [cytoplasm] + Sulfate [cytoplasm]

23. Zinc transport in via permease (no H+)
   Zinc [periplasm] -> Zinc [cytoplasm]
   Genes: G_GLK96832__46__1 [GLK96832.1]

24. Nickel (+2) transport in via permease (no H+)
   Nickel [periplasm] -> Nickel [cytoplasm]
   Genes: G_GLK92629__46__1 [GLK92629.1]

25. Calcium / sodium antiporter (1:1)
   Sodium [periplasm] + Calcium [cytoplasm] <-> Calcium [periplasm] + Sodium [cytoplasm]

26. Cobalt transport in via permease (no H+)
   Co2+ [periplasm] -> Co2+ [cytoplasm]
   Genes: G_GLK92629__46__1 [GLK92629.1]

27. Iron (+2) transport in via permease (no H+)
   Fe2+ [periplasm] -> Fe2+ [cytoplasm]
   Genes: G_GLK96832__46__1 [GLK96832.1]

28. Manganese transport in via permease (no H+)
   Manganese [periplasm] -> Manganese [cytoplasm]
   Genes: G_GLK96832__46__1 [GLK96832.1]

29. Magnesium (+2) transport in via diffusion
   Magnesium [periplasm] -> Magnesium [cytoplasm]
   Genes: G_GLK96336__46__1 [GLK96336.1]

30. Chloride transport out via proton antiport (2:1) (periplasm)
   H+ [cytoplasm] + 2 Chloride [periplasm] -> H+ [periplasm] + 2 Chloride [cytoplasm]
   Genes: G_GLK95133__46__1 [GLK95133.1]

31. Dicitrate Fe(III) binding (spontaneous)
   2 Citrate + Iron (Fe3+) -> Fe(III)dicitrate  (extracellular)
   Genes: none (spontaneous)

32. Phosphate reversible transport via symport (periplasm)
   H+ [periplasm] + Phosphate [periplasm] -> H+ [cytoplasm] + Phosphate [cytoplasm]
   Genes: G_GLK95939__46__1 [GLK95939.1]

33. Chloride ion transport in via diffusion (periplasm)
   Chloride [periplasm] -> Chloride [cytoplasm]
   Genes: G_GLK95133__46__1 [GLK95133.1]

34. Phosphate export via facillated diffusion (periplasm)
   Phosphate [cytoplasm] -> Phosphate [periplasm]
   Genes: G_GLK97747__46__1 [GLK97747.1]

35. Thiosulfate transport via ABC system (periplasm), EC 3.6.3.25
   ATP [cytoplasm] + H2O [cytoplasm] + Thiosulfate [periplasm] -> H+ [cytoplasm] + ADP [cytoplasm] + Phosphate [cytoplasm] + Thiosulfate [cytoplasm]
   Genes: G_GLK97683__46__1 [GLK97683.1]

36. Sulfate transport via ABC system (periplasm), EC 3.6.3.25
   ATP [cytoplasm] + H2O [cytoplasm] + Sulfate [periplasm] -> H+ [cytoplasm] + ADP [cytoplasm] + Phosphate [cytoplasm] + Sulfate [cytoplasm]
   Genes: G_GLK97683__46__1 [GLK97683.1]

37. Aminoalkylphosphonate N-acetyltransferase
   Acetyl-CoA + Aminomethylphosphonate -> 2-N-acetamidomethylphosphonate + CoA  (cytoplasm)
   Genes: G_GLK93883__46__1 [GLK93883.1]

38. Ferric-dicitrate reductase via nadph
   2 Fe(III)dicitrate + NADPH -> H+ + 2 Fe2+ + NADP+ + 4 Citrate  (cytoplasm)
   Genes: G_GLK95717__46__1 [GLK95717.1]

39. Fe-enterobactin reduction via nadph
   NADPH + 2 Fe-enterobactin -> H+ + 2 Fe2+ + NADP+ + 2 Enterochelin  (cytoplasm)
   Genes: G_GLK95717__46__1 [GLK95717.1]

40. Fe(III)-(2,3-dihydroxybenzoylserine)3 reductase via NADPH
   NADPH + 2 2-3-dihydroxybenzoylserine trimer-Fe-III -> 3 H+ + 2 Fe2+ + NADP+ + 2 2-3-dihydroxybenzoylserine trimer  (cytoplasm)
   Genes: G_GLK95717__46__1 [GLK95717.1]

41. Phosphate transport via ABC system (uptake, periplasm), EC 3.6.3.27
   ATP [cytoplasm] + H2O [cytoplasm] + Phosphate [periplasm] -> H+ [cytoplasm] + ADP [cytoplasm] + 2 Phosphate [cytoplasm]
   Genes: G_GLK96065__46__1 [GLK96065.1] and G_GLK96063__46__1 [GLK96063.1] and G_GLK96064__46__1 [GLK96064.1] and G_GLK96066__46__1 [GLK96066.1]

42. Sodium proton antiporter (H:NA is 2) (periplasm)
   2 H+ [periplasm] + Sodium [cytoplasm] -> 2 H+ [cytoplasm] + Sodium [periplasm]
   Genes: G_GLK94556__46__1 [GLK94556.1]

43. Cyanide sulfurtransferase (periplasmic), EC 2.8.1.1
   Hydrogen cyanide + Thiosulfate -> Thiocyanate + H+ + Sulfite  (periplasm)
   Genes: G_GLK97751__46__1 [GLK97751.1]

44. Zinc (Zn+2) transport via ABC system (periplasm), EC 3.6.3.5
   Zinc [periplasm] + ATP [cytoplasm] + H2O [cytoplasm] -> H+ [cytoplasm] + ADP [cytoplasm] + Phosphate [cytoplasm] + Zinc [cytoplasm]
   Genes: G_GLK94508__46__1 [GLK94508.1] and G_GLK94509__46__1 [GLK94509.1] and G_GLK94507__46__1 [GLK94507.1]

45. Selenatenate transport via ABC system (periplasm)
   ATP [cytoplasm] + Selenate [periplasm] + H2O [cytoplasm] -> H+ [cytoplasm] + ADP [cytoplasm] + Phosphate [cytoplasm] + Selenate [cytoplasm]
   Genes: G_GLK93012__46__1 [GLK93012.1]

46. Iron (II) transport in via proton symport (periplasm)
   Fe2+ [periplasm] + H+ [periplasm] -> H+ [cytoplasm] + Fe2+ [cytoplasm]
   Genes: G_GLK92876__46__1 [GLK92876.1]

47. Potassium transport in via proton symport (periplasm)
   H+ [periplasm] + Potassium [periplasm] -> H+ [cytoplasm] + Potassium [cytoplasm]
   Genes: G_GLK94666__46__1 [GLK94666.1] or G_GLK94665__46__1 [GLK94665.1]

48. Potassium transport out via proton antiport (periplasm)
   H+ [periplasm] + Potassium [cytoplasm] -> H+ [cytoplasm] + Potassium [periplasm]
   Genes: G_GLK97222__46__1 [GLK97222.1]

49. Potassium ABC transporter (periplasm), EC 3.6.3.10, 3.6.3.12
   ATP [cytoplasm] + H2O [cytoplasm] + Potassium [periplasm] -> H+ [cytoplasm] + ADP [cytoplasm] + Phosphate [cytoplasm] + Potassium [cytoplasm]
   Genes: G_GLK96625__46__1 [GLK96625.1] and G_GLK96626__46__1 [GLK96626.1] and (G_GLK96627__46__1 [GLK96627.1] or G_GLK96627__46__1 [GLK96627.1])

50. Copper (Cu+2) ABC transporter (periplasm), EC 3.6.3.4
   ATP [cytoplasm] + Copper [cytoplasm] + H2O [cytoplasm] -> Copper [periplasm] + H+ [cytoplasm] + ADP [cytoplasm] + Phosphate [cytoplasm]
   Genes: G_GLK94120__46__1 [GLK94120.1] or G_GLK92742__46__1 [GLK92742.1] or G_GLK92742__46__1 [GLK92742.1]

51. Copper transport in via permease (no H+)
   Copper [periplasm] -> Copper [cytoplasm]
   Genes: G_GLK96832__46__1 [GLK96832.1]

52. Cadmium (Cd+2) ABC transporter (periplasm), EC 3.6.3.46, 3.6.3.3
   Cadmium [cytoplasm] + ATP [cytoplasm] + H2O [cytoplasm] -> H+ [cytoplasm] + Cadmium [periplasm] + ADP [cytoplasm] + Phosphate [cytoplasm]
   Genes: G_GLK94120__46__1 [GLK94120.1]

53. Cadmium (+2) transport in via permease (no H+)
   Cadmium [periplasm] -> Cadmium [cytoplasm]
   Genes: G_GLK96832__46__1 [GLK96832.1]

Subsystem: Inorganic Ion Transport and Metabolism